One subsystem of Path2Models BMID000000140931, a genome-scale metabolic model of Elusimicrobium minutum (strain Pei191): 14 reactions and 17 genes.
The model assigns no subsystems; reactions are grouped by the KEGG pathway of their KEGG reaction, so a group may be only a fragment of its pathway. Arrows are two-way because the pipeline did not curate directions.

- D-fructofuranose 1,6-bisphosphate(4-) <-> D-glyceraldehyde 3-phosphate + glycerone phosphate in the intracellular. D-fructose-1,6-bisphosphate D-glyceraldehyde-3-phosphate-lyase (glycerone-phosphate-forming) (EC 4.1.2.13), encoded by Emin_0353 or MetaCyc_GHM0_367_MONOMER.
- D-glyceraldehyde 3-phosphate + acetaldehyde <-> 2-deoxy-D-ribofuranose 5-phosphate(2-) in the intracellular. 2-deoxy-D-ribose-5-phosphate acetaldehyde-lyase (D-glyceraldehyde-3-phosphate-forming) (EC 4.1.2.4), encoded by Emin_0152 or MetaCyc_GHM0_158_MONOMER.
- 2-deoxy-alpha-D-ribose 1-phosphate(2-) <-> 2-deoxy-D-ribofuranose 5-phosphate(2-) in the intracellular. 2-deoxy-D-ribose 1-phosphate 1,5-phosphomutase (EC 5.4.2.7), encoded by Emin_0280 or MetaCyc_GHM0_291_MONOMER.
- sedoheptulose 7-phosphate(2-) + D-glyceraldehyde 3-phosphate <-> D-xylulose 5-phosphate(2-) + D-ribose 5-phosphate in the intracellular. Sedoheptulose-7-phosphate:D-glyceraldehyde-3-phosphate glycolaldehyde transferase (EC 2.2.1.1), encoded by Emin_0355.
- H(+) + AMP + 5-phosphoribosyl diphosphate <-> ATP + D-ribose 5-phosphate in the intracellular. ATP:D-ribose-5-phosphate diphosphotransferase (EC 2.7.6.1), encoded by Emin_1292 or MetaCyc_GHM0_1328_MONOMER.
- alpha-D-ribose 1-phosphate(2-) <-> D-ribose 5-phosphate in the intracellular. D-Ribose 1,5-phosphomutase (EC 5.4.2.2, 5.4.2.7), encoded by Emin_0280 or Emin_1269 or MetaCyc_GHM0_291_MONOMER.
- D-ribulose 5-phosphate(2-) <-> D-ribose 5-phosphate in the intracellular. D-ribose-5-phosphate aldose-ketose-isomerase (EC 5.3.1.20, 5.3.1.6), encoded by Emin_1117 or MetaCyc_GHM0_1152_MONOMER.
- D-xylulose 5-phosphate(2-) <-> D-ribulose 5-phosphate(2-) in the intracellular. D-Ribulose-5-phosphate 3-epimerase (EC 5.1.3.1), encoded by Emin_0743 or MetaCyc_GHM0_771_MONOMER.
- D-xylulose 5-phosphate(2-) + D-erythrose 4-phosphate(2-) <-> D-glyceraldehyde 3-phosphate + beta-D-fructofuranose 6-phosphate(2-) in the intracellular. D-Fructose 6-phosphate:D-glyceraldehyde-3-phosphate glycolaldehyde transferase (EC 2.2.1.1), encoded by Emin_0355.
- H(+) + D-fructofuranose 1,6-bisphosphate(4-) + ADP <-> ATP + beta-D-fructofuranose 6-phosphate(2-) in the intracellular. ATP:D-fructose-6-phosphate 1-phosphotransferase (EC 2.7.1.11), encoded by Emin_0410 or MetaCyc_GHM0_428_MONOMER.
- beta-D-fructofuranose 6-phosphate(2-) <-> alpha-D-glucose 6-phosphate(2-) in the intracellular. alpha-D-Glucose 6-phosphate ketol-isomerase (EC 5.3.1.9), encoded by Emin_1116.
- alpha-D-glucose 6-phosphate(2-) <-> beta-D-glucose 6-phosphate(2-) in the intracellular. alpha-D-Glucose 6-phosphate ketol-isomerase (EC 5.1.3.15, 5.3.1.9), encoded by Emin_1116.
- H2O + D-fructofuranose 1,6-bisphosphate(4-) <-> beta-D-fructofuranose 6-phosphate(2-) + phosphate in the intracellular. D-Fructose-1,6-bisphosphate 1-phosphohydrolase (EC 3.1.3.11), encoded by Emin_0410.
- H(+) + AMP + D-fructofuranose 1,6-bisphosphate(4-) <-> ADP + beta-D-fructofuranose 6-phosphate(2-) in the intracellular. ADP:D-fructose-6-phosphate 1-phosphotransferase (EC 2.7.1.146), encoded by Emin_0410.

Genes: Emin_0353, MetaCyc_GHM0_367_MONOMER, Emin_0410, MetaCyc_GHM0_428_MONOMER, Emin_1116, Emin_0280, MetaCyc_GHM0_291_MONOMER, Emin_0152, MetaCyc_GHM0_158_MONOMER, Emin_1292, MetaCyc_GHM0_1328_MONOMER, Emin_1269, Emin_0355, Emin_1117, MetaCyc_GHM0_1152_MONOMER, Emin_0743, MetaCyc_GHM0_771_MONOMER

Subsystem: Pentose phosphate pathway